One subsystem of AGORA2 Acinetobacter baumannii OIFC0162, a genome-scale metabolic model of Acinetobacter baumannii OIFC0162, version 2.01: 18 reactions and 6 genes.

1. Hydrolysis of L-alanyl-L-aspartate, EC 3.4.11.23
   L-alanyl-L-aspartate + H2O ⇌ L-alanine + L-aspartate  (cytosol)
   Genes: (ACIN5162_RS16760 or ACIN5162_RS10230) or ACIN5162_RS06560 or (ACIN5162_RS16915 or ACIN5162_RS15550) or ACIN5162_RS16515

2. Hydrolysis of L-alanyl-L-glutamine, EC 3.4.11.23
   L-alanyl-L-glutamine + H2O ⇌ L-alanine + L-glutamine  (cytosol)
   Genes: (ACIN5162_RS10230 or ACIN5162_RS16760) or ACIN5162_RS06560 or (ACIN5162_RS16915 or ACIN5162_RS15550) or ACIN5162_RS16515

3. Hydrolysis of L-alanyl-L-glutamate, EC 3.4.11.23
   L-alanyl-L-glutamate + H2O ⇌ L-alanine + L-glutamate  (cytosol)
   Genes: (ACIN5162_RS16760 or ACIN5162_RS10230) or ACIN5162_RS06560 or (ACIN5162_RS15550 or ACIN5162_RS16915) or ACIN5162_RS16515

4. Hydrolysis of L-alanylglycine, EC 3.4.11.23
   L-alanylglycine + H2O ⇌ L-alanine + Glycine  (cytosol)
   Genes: (ACIN5162_RS10230 or ACIN5162_RS16760) or ACIN5162_RS06560 or (ACIN5162_RS15550 or ACIN5162_RS16915) or ACIN5162_RS16515

5. Hydrolysis of L-alanyl-L-histidine, EC 3.4.11.23
   L-alanyl-L-histidine + H2O ⇌ L-alanine + L-histidine  (cytosol)
   Genes: (ACIN5162_RS10230 or ACIN5162_RS16760) or ACIN5162_RS06560 or (ACIN5162_RS15550 or ACIN5162_RS16915) or ACIN5162_RS16515

6. Hydrolysis of L-alanyl-L-leucine, EC 3.4.11.23
   L-alanyl-L-leucine + H2O ⇌ L-alanine + L-leucine  (cytosol)
   Genes: (ACIN5162_RS10230 or ACIN5162_RS16760) or ACIN5162_RS06560 or (ACIN5162_RS15550 or ACIN5162_RS16915) or ACIN5162_RS16515

7. Hydrolysis of L-alanyl-L-threonine, EC 3.4.11.23
   L-alanyl-L-threonine + H2O ⇌ L-alanine + L-threonine  (cytosol)
   Genes: (ACIN5162_RS10230 or ACIN5162_RS16760) or ACIN5162_RS06560 or (ACIN5162_RS15550 or ACIN5162_RS16915) or ACIN5162_RS16515

8. Hydrolysis of L-methionyl-L-alanine, EC 3.4.11.23
   H2O + L-methionyl-L-alanine ⇌ L-alanine + L-methionine  (cytosol)
   Genes: (ACIN5162_RS16760 or ACIN5162_RS10230) or ACIN5162_RS06560 or (ACIN5162_RS15550 or ACIN5162_RS16915) or ACIN5162_RS16515

9. Hydrolysis of Glycyl-L-methionine, EC 3.4.11.23
   Glycyl-L-methionine + H2O ⇌ Glycine + L-methionine  (cytosol)
   Genes: (ACIN5162_RS16760 or ACIN5162_RS10230) or ACIN5162_RS06560 or (ACIN5162_RS16915 or ACIN5162_RS15550) or ACIN5162_RS16515

10. Hydrolysis of Glycyl-L-asparagine, EC 3.4.11.23
   Glycyl-L-asparagine + H2O ⇌ L-asparagine + Glycine  (cytosol)
   Genes: (ACIN5162_RS10230 or ACIN5162_RS16760) or ACIN5162_RS06560 or (ACIN5162_RS15550 or ACIN5162_RS16915) or ACIN5162_RS16515

11. Hydrolysis of Glycyl-L-aspartate, EC 3.4.11.23
   Glycyl-L-aspartate + H2O ⇌ L-aspartate + Glycine  (cytosol)
   Genes: (ACIN5162_RS16760 or ACIN5162_RS10230) or ACIN5162_RS06560 or (ACIN5162_RS16915 or ACIN5162_RS15550) or ACIN5162_RS16515

12. Hydrolysis of Glycyl-L-glutamine, EC 3.4.11.23
   Glycyl-L-glutamine + H2O ⇌ L-glutamine + Glycine  (cytosol)
   Genes: (ACIN5162_RS10230 or ACIN5162_RS16760) or ACIN5162_RS06560 or (ACIN5162_RS15550 or ACIN5162_RS16915) or ACIN5162_RS16515

13. Hydrolysis of Glycyl-L-glutamate, EC 3.4.11.23
   Glycyl-L-glutamate + H2O ⇌ L-glutamate + Glycine  (cytosol)
   Genes: (ACIN5162_RS10230 or ACIN5162_RS16760) or ACIN5162_RS06560 or (ACIN5162_RS15550 or ACIN5162_RS16915) or ACIN5162_RS16515

14. Hydrolysis of Glycylleucine, EC 3.4.11.2
   Glycylleucine + H2O ⇌ Glycine + L-leucine  (cytosol)
   Genes: (ACIN5162_RS10230 or ACIN5162_RS16760) or ACIN5162_RS06560 or (ACIN5162_RS16915 or ACIN5162_RS15550) or ACIN5162_RS16515

15. Hydrolysis of Glycylphenylalanine, EC 3.4.11.2
   Glycylphenylalanine + H2O ⇌ Glycine + L-phenylalanine  (cytosol)
   Genes: (ACIN5162_RS16760 or ACIN5162_RS10230) or ACIN5162_RS06560 or (ACIN5162_RS16915 or ACIN5162_RS15550) or ACIN5162_RS16515

16. Hydrolysis of Prolylglycine, EC 3.4.13.18
   Glycylproline + H2O ⇌ Glycine + L-proline  (cytosol)
   Genes: (ACIN5162_RS10230 or ACIN5162_RS16760) or ACIN5162_RS06560 or (ACIN5162_RS15550 or ACIN5162_RS16915) or ACIN5162_RS16515

17. Hydrolysis of Glycyl-L-tyrosine, EC 3.4.11.23
   Glycyl-L-tyrosine + H2O ⇌ Glycine + L-tyrosine  (cytosol)
   Genes: (ACIN5162_RS16760 or ACIN5162_RS10230) or ACIN5162_RS06560 or (ACIN5162_RS16915 or ACIN5162_RS15550) or ACIN5162_RS16515

18. Gly-Cys aminopeptidase
   Gly-Cys + H2O → L-cysteine + Glycine  (cytosol)
   Genes: (ACIN5162_RS16760 or ACIN5162_RS10230) or ACIN5162_RS06560 or (ACIN5162_RS15550 or ACIN5162_RS16915) or ACIN5162_RS16515

Subsystem: Peptide metabolism